One subsystem of NT5020 (franciscozorrilla/melanie_screen_GEMs), a genome-scale metabolic model of an organism or community that the file does not name: 65 reactions and 22 genes.
The model file names no subsystems; reactions are grouped by the subsystem or pathway that their identifiers have in BiGG, VMH, KEGG or MetaCyc, so a group may be only a fragment of its pathway.

1. KDO(2)-lipid IV A transport via ABC system (periplasm to extracellular)
   ATP [cytosol] + H2O [cytosol] + KDO(2)-lipid IV(A) [periplasm] => ADP [cytosol] + H+ [cytosol] + Phosphate [cytosol] + KDO(2)-lipid IV(A) [extracellular space]
   Genes: NC_014370_1_1197 or (NC_014370_1_1003 and NC_014370_1_1197 and NC_014370_1_412 and NC_014370_1_604)

2. 3-deoxy -D-manno-octulosonic -acid 8-phosphate synthase, EC 2.5.1.55
   D-Arabinose 5-phosphate + H2O + Phosphoenolpyruvate => 3-Deoxy-D-manno-octulosonate 8-phosphate + Phosphate  (cytosol)
   Genes: NC_014370_1_661

3. 3-deoxy-manno-octulosonate-8-phosphatase, EC 3.1.3.45
   H2O + 3-Deoxy-D-manno-octulosonate 8-phosphate => 3-Deoxy-D-manno-2-octulosonate + Phosphate  (cytosol)
   Genes: NC_014371_1_333

4. 3-deoxy-manno-octulosonate cytidylyltransferase, EC 2.7.7.38
   CTP + 3-Deoxy-D-manno-2-octulosonate => CMP-3-deoxy-D-manno-octulosonate + Diphosphate  (cytosol)
   Genes: NC_014371_1_331

5. 3-deoxy-D-manno-octulosonic acid transferase, EC 2.4.99.12
   CMP-3-deoxy-D-manno-octulosonate + 2,3,2'3'-Tetrakis(beta-hydroxymyristoyl)-D-glucosaminyl-1,6-beta-D-glucosamine 1,4'-bisphosphate => CMP + H+ + KDO-lipid IV(A)  (cytosol)
   Genes: NC_014370_1_287

6. 3-deoxy-D-manno-octulosonic acid transferase, EC 2.4.99.13
   CMP-3-deoxy-D-manno-octulosonate + KDO-lipid IV(A) => CMP + H+ + KDO(2)-lipid IV(A)  (cytosol)
   Genes: NC_014370_1_287

7. Endotoxin Synthesis (lauroyl transferase), EC 2.3.1.241
   Dodecanoyl-ACP (n-C12:0ACP) + KDO(2)-lipid IV(A) => Acyl carrier protein + KDO(2)-lipid IV(A) with laurate  (cytosol)
   Genes: NC_014370_1_1400

8. UDP-N-acetylglucosamine acyltransferase, EC 2.3.1.129
   (R)-3-Hydroxytetradecanoyl-[acyl-carrier protein] + UDP-N-acetyl-D-glucosamine <=> Acyl carrier protein + UDP-3-O-(3-hydroxytetradecanoyl)-N-acetylglucosamine  (cytosol)
   Genes: NC_014370_1_5 or NC_014370_1_816 or (NC_014370_1_5 and NC_014370_1_816)

9. UDP-2-N-acetylglucose-2,3-diamine acyltransferase
   (R)-3-Hydroxytetradecanoyl-[acyl-carrier protein] + UDP-2-N-acetylglucose-2,3-diamine <=> Acyl carrier protein + H+ + UDP-3-N-(3-hydroxytetradecanoyl)-2-N-acetylglucosediamine  (cytosol)
   Genes: NC_014370_1_816

10. UDP-3-N-2-N-acetylglucosediamine deacetylase
   H2O + UDP-3-N-(3-hydroxytetradecanoyl)-2-N-acetylglucosediamine => Acetate + UDP-3-N-(3-hydroxytetradecanoyl)-glucose-2,3-diamine  (cytosol)

11. UDP-3-N-(3-hydroxymyristoyl)glucosediamine 2-N-acyltransferase
   (R)-3-Hydroxytetradecanoyl-[acyl-carrier protein] + UDP-3-N-(3-hydroxytetradecanoyl)-glucose-2,3-diamine => Acyl carrier protein + H+ + UDP-2,3-bis(3-hydroxytetradecanoyl)glucosediamine  (cytosol)
   Genes: NC_014370_1_814

12. Lipid A disaccaride synthase (glucosediaminyl)
   2,3-Bis(3-hydroxytetradecanoyl)-beta-D-glucosediamine 1-phosphate + UDP-2,3-bis(3-hydroxytetradecanoyl)glucosediamine => H+ + UDP + Lipid A Disaccharide (glucosediaminyl)  (cytosol)
   Genes: NC_014370_1_1082

13. Tetraacyldisaccharide 4'kinase (glucosediaminyl)
   ATP + Lipid A Disaccharide (glucosediaminyl) => ADP + H+ + 2,3,2'3'-Tetrakis(beta-hydroxymyristoyl)-D-glucosaminyl-1,6-beta-D-glucosediaminyl 1,4'-bisphosphate  (cytosol)
   Genes: NC_014370_1_837

14. 3-deoxy-D-manno-octulosonic acid transferase (glucosediaminyl)
   CMP-3-deoxy-D-manno-octulosonate + 2,3,2'3'-Tetrakis(beta-hydroxymyristoyl)-D-glucosaminyl-1,6-beta-D-glucosediaminyl 1,4'-bisphosphate => CMP + H+ + KDO-lipid IV(A) (glucosediaminyl)  (cytosol)
   Genes: NC_014370_1_287

15. 3-deoxy-D-manno-octulosonic acid transferase (glucosediaminyl)
   CMP-3-deoxy-D-manno-octulosonate + KDO-lipid IV(A) (glucosediaminyl) => CMP + H+ + KDO(2)-lipid IV(A) (glucosediaminyl)  (cytosol)
   Genes: NC_014370_1_287

16. Endotoxin Synthesis (lauroyl transferase) (glucosediaminyl)
   Dodecanoyl-ACP (n-C12:0ACP) + KDO(2)-lipid IV(A) (glucosediaminyl) => Acyl carrier protein + KDO(2)-lipid IV(A) with laurate (glucosediaminyl)  (cytosol)
   Genes: NC_014370_1_1400

17. Endotoxin Synthesis (myristoyl transferase) (glucosediaminyl)
   Myristoyl-ACP (n-C14:0ACP) + KDO(2)-lipid IV(A) with laurate (glucosediaminyl) => Acyl carrier protein + KDO(2)-lipid (A) (glucosediaminyl)  (cytosol)

18. Heptosyltransferase I (LPS core synthesis) (glucosediaminyl)
   ADP-L-glycero-D-manno-heptose + KDO(2)-lipid (A) (glucosediaminyl) => ADP + H+ + Heptosyl-kdo2-lipidA (glucosediaminyl)  (cytosol)

19. Heptosyltransferase II (LPS core synthesis) (glucosediaminyl)
   ADP-L-glycero-D-manno-heptose + Heptosyl-kdo2-lipidA (glucosediaminyl) => ADP + H+ + Heptosyl-heptosyl-kdo2-lipidA (glucosediaminyl)  (cytosol)

20. Glucosyltransferase (LPS core synthesis) (glucosediamine) (glucosyl-(1->4Hep1)-heptosyl-(1->3)-heptosyl-(1->5)-kdo2-lipidA)
   UDPglucose + Heptosyl-heptosyl-kdo2-lipidA (glucosediaminyl) => H+ + UDP + Glucosyl-heptosyl-heptosyl-kdo2-lipidA (glucosediamine)  (cytosol)
   Genes: NC_014370_1_1397

21. Heptosyltransferase (LPS core synthesis) (glucosediamine) (heptosyl-(1->3Hep2)-glucosyl-(1->4Hep1)-heptosyl-(1->3)-heptosyl-(1->5)-kdo2-lipidA)
   ADP-L-glycero-D-manno-heptose + Glucosyl-heptosyl-heptosyl-kdo2-lipidA (glucosediamine) => ADP + H+ + Heptosyl-glucosyl-heptosyl-heptosyl-kdo2-lipidA (glucosediamine)  (cytosol)

22. Geobacter metallireucens modelified lipid A transport via ABC system (periplasm)
   ATP [cytosol] + H2O [cytosol] + Heptosyl-glucosyl-heptosyl-heptosyl-kdo2-lipidA (glucosediamine) [cytosol] => ADP [cytosol] + H+ [cytosol] + Phosphate [cytosol] + Heptosyl-glucosyl-heptosyl-heptosyl-kdo2-lipidA (glucosediamine) [periplasm]
   Genes: NC_014370_1_1401

23. 4-amino-4-deoxy-L-arabinotransferase (LPS lipid A modification, periplasmic face of membrane))
   Undecaprenyl phosphate-4-amino-4-deoxy-L-arabinose + Heptosyl-glucosyl-heptosyl-heptosyl-kdo2-lipidA (glucosediamine) => Undecaprenyl phosphate + 4-Amino-4-deoxy-L-arabinose modified core oligosaccharide lipid A (G. metallireducens, variant 2)  (periplasm)

24. G. metallireducens core lipid A transport via ABC system (periplasm to extracellular)
   ATP [cytosol] + H2O [cytosol] + 4-Amino-4-deoxy-L-arabinose modified core oligosaccharide lipid A (G. metallireducens, variant 2) [periplasm] => ADP [cytosol] + H+ [cytosol] + Phosphate [cytosol] + 4-Amino-4-deoxy-L-arabinose modified core oligosaccharide lipid A (G. metallireducens, variant 2) [extracellular space]
   Genes: NC_014370_1_1003 and NC_014370_1_1197 and NC_014370_1_412 and NC_014370_1_604

25. Undecaprenyl phosphate transport (cytoplasm to periplasm)
   Undecaprenyl phosphate [periplasm] => Undecaprenyl phosphate [cytosol]

26. UDP-N-2,N-3-di-(3-hydroxyacyl)glucosediamine pyrophosphatase
   H2O + UDP-2,3-bis(3-hydroxytetradecanoyl)glucosediamine => 2 H+ + UMP + 2,3-Bis(3-hydroxytetradecanoyl)-beta-D-glucosediamine 1-phosphate  (cytosol)
   Genes: NC_014370_1_1228

27. UDP-3-O-acetylglucosamine deacetylase, EC 3.5.1.108
   H2O + UDP-3-O-(3-hydroxytetradecanoyl)-N-acetylglucosamine => Acetate + UDP-3-O-(3-hydroxytetradecanoyl)-D-glucosamine  (cytosol)
   Genes: NC_014370_1_815

28. UDP-3-O-(3-hydroxymyristoyl)glucosamine acyltransferase, EC 2.3.1.191
   (R)-3-Hydroxytetradecanoyl-[acyl-carrier protein] + UDP-3-O-(3-hydroxytetradecanoyl)-D-glucosamine => Acyl carrier protein + H+ + UDP-2,3-bis(3-hydroxytetradecanoyl)glucosamine  (cytosol)
   Genes: NC_014370_1_814

29. Lipid A disaccaride synthase, EC 2.4.1.182
   2,3-Bis(3-hydroxytetradecanoyl)-beta-D-glucosaminyl 1-phosphate + UDP-2,3-bis(3-hydroxytetradecanoyl)glucosamine => H+ + Lipid A Disaccharide + UDP  (cytosol)
   Genes: NC_014370_1_1082

30. Tetraacyldisaccharide 4'kinase, EC 2.7.1.130
   ATP + Lipid A Disaccharide => ADP + H+ + 2,3,2'3'-Tetrakis(beta-hydroxymyristoyl)-D-glucosaminyl-1,6-beta-D-glucosamine 1,4'-bisphosphate  (cytosol)
   Genes: NC_014370_1_837

31. UDP-sugar hydrolase, EC 3.6.1.54
   H2O + UDP-2,3-bis(3-hydroxytetradecanoyl)glucosamine => 2 H+ + 2,3-Bis(3-hydroxytetradecanoyl)-beta-D-glucosaminyl 1-phosphate + UMP  (cytosol)
   Genes: NC_014370_1_1228

32. Endotoxin Synthesis (myristoyl transferase), EC 2.3.1.243
   KDO(2)-lipid IV(A) with laurate + Myristoyl-ACP (n-C14:0ACP) => Acyl carrier protein + KDO(2)-lipid (A)  (cytosol)

33. Heptosyltransferase I (LPS core synthesis), EC 2.4
   ADP-L-glycero-D-manno-heptose + KDO(2)-lipid (A) => ADP + H+ + Heptosyl-kdo2-lipidA  (cytosol)

34. Heptosyltransferase II (LPS core synthesis), EC 2
   ADP-L-glycero-D-manno-heptose + Heptosyl-kdo2-lipidA => ADP + H+ + Heptosyl-heptosyl-kdo2-lipidA  (cytosol)

35. LPS heptose kinase I (LPS core synthesis)
   ATP + Heptosyl-heptosyl-kdo2-lipidA => ADP + H+ + Phospho-heptosyl-heptosyl-kdo2-lipidA  (cytosol)

36. Heptosyltransferase III (LPS core synthesis)
   ADP-L-glycero-D-manno-heptose + Phospho-heptosyl-heptosyl-kdo2-lipidA => ADP + H+ + Heptosyl-phospho-heptosyl-heptosyl-kdo2-lipidA  (cytosol)

37. LPS heptose kinase II (LPS core synthesis)
   ATP + Heptosyl-phospho-heptosyl-heptosyl-kdo2-lipidA => ADP + H+ + Phospho-heptosyl-phospho-heptosyl-heptosyl-kdo2-lipidA  (cytosol)

38. 3-deoxy-D-manno-octulosonic acid transferase III (LPS core biosynthesis)
   CMP-3-deoxy-D-manno-octulosonate + Phospho-heptosyl-phospho-heptosyl-heptosyl-kdo2-lipidA => CMP + H+ + Kdo-phospho-heptosyl-phospho-heptosyl-heptosyl-kdo2-lipidA  (cytosol)

39. Rhamnosyltransferase I (LPS core biosynthesis)
   DTDP-L-rhamnose + Kdo-phospho-heptosyl-phospho-heptosyl-heptosyl-kdo2-lipidA => DTDP + H+ + Inner core oligosaccharide lipid A (E coli)  (cytosol)

40. Glucosyltransferase I (LPS core synthesis)
   Inner core oligosaccharide lipid A (E coli) + UDPglucose => Glucosyl-inner core oligosaccharide lipid A + H+ + UDP  (cytosol)
   Genes: NC_014370_1_1393

41. Galactosyltransferase I (LPS core synthesis)
   Glucosyl-inner core oligosaccharide lipid A + UDPglucose => Galactosyl-glucosyl-inner core oligosaccharide lipid A + H+ + UDP  (cytosol)

42. Glucosyltransferase II (LPS core synthesis)
   Galactosyl-glucosyl-inner core oligosaccharide lipid A + UDPglucose => Glucosyl-galactosyl-glucosyl-inner core oligosaccharide lipid A + H+ + UDP  (cytosol)

43. Glucosyltransferase III (LPS core synthesis)
   Glucosyl-galactosyl-glucosyl-inner core oligosaccharide lipid A + UDPglucose => Glucosyl-glucosyl-galactosyl-glucosyl-inner core oligosaccharide lipid A + H+ + UDP  (cytosol)

44. Heptosyltransferase IV (LPS core synthesis), EC 2.4.1.56
   ADP-L-glycero-D-manno-heptose + Glucosyl-glucosyl-galactosyl-glucosyl-inner core oligosaccharide lipid A => ADP + Core oligosaccharide lipid A + H+  (cytosol)

45. Core oligosaccharide lipid A transport via ABC system (periplasm)
   ATP [cytosol] + Core oligosaccharide lipid A [cytosol] + H2O [cytosol] => ADP [cytosol] + H+ [cytosol] + Phosphate [cytosol] + Core oligosaccharide lipid A [periplasm]
   Genes: NC_014370_1_1401

46. Core oligosaccharide lipid A transport via ABC system (periplasm to extracellular)
   ATP [cytosol] + H2O [cytosol] + Core oligosaccharide lipid A [periplasm] => ADP [cytosol] + H+ [cytosol] + Phosphate [cytosol] + Core oligosaccharide lipid A [extracellular space]
   Genes: NC_014370_1_1197

47. Lipid A transport via ABC system (periplasm)
   ATP [cytosol] + H2O [cytosol] + KDO(2)-lipid (A) [cytosol] => ADP [cytosol] + H+ [cytosol] + Phosphate [cytosol] + KDO(2)-lipid (A) [periplasm]
   Genes: NC_014370_1_1401

48. Lipid A transport via ABC system (periplasm to extracellular)
   ATP [cytosol] + H2O [cytosol] + KDO(2)-lipid (A) [periplasm] => ADP [cytosol] + H+ [cytosol] + Phosphate [cytosol] + KDO(2)-lipid (A) [extracellular space]
   Genes: NC_014370_1_1197 or (NC_014370_1_1003 and NC_014370_1_1197 and NC_014370_1_412 and NC_014370_1_604)

49. Phosphoethanolamine transferase (c-C16:1)
   KDO(2)-lipid (A) + Phosphatidylethanolamine (dihexadec-9enoyl, n-C16:1) => 1,2-Diacyl-sn-glycerol (dihexadec-9-enoyl, n-C16:1) + Phosphoethanolamine KDO(2)-lipid (A)  (periplasm)
   Genes: NC_014370_1_846

50. Phosphoethanolamine lipid A transport via ABC system (periplasm to extracellular)
   ATP [cytosol] + H2O [cytosol] + Phosphoethanolamine KDO(2)-lipid (A) [periplasm] => ADP [cytosol] + H+ [cytosol] + Phosphate [cytosol] + Phosphoethanolamine KDO(2)-lipid (A) [extracellular space]
   Genes: NC_014370_1_1197

51. Phosphoethanolamine transferase (c-C16:1)
   KDO(2)-lipid (A) + Phosphatidylethanolamine (dioctadec-11-enoyl, n-C18:1) => 1,2-Diacyl-sn-glycerol (dioctadec-11-enoyl, n-C18:1) + Phosphoethanolamine KDO(2)-lipid (A)  (periplasm)
   Genes: NC_014370_1_846

52. Endotoxin Synthesis (palmitoleoyl ACP)
   Cis-hexadec-9-enoyl-[acyl-carrier protein] (n-C16:1) + KDO(2)-lipid IV(A) => Acyl carrier protein + KDO(2)-lipid IV(A) with palmitoleoyl  (cytosol)

53. Endotoxin Synthesis (myristoyl transferase)
   KDO(2)-lipid IV(A) with palmitoleoyl + Myristoyl-ACP (n-C14:0ACP) => Acyl carrier protein + Cold adapted KDO(2)-lipid (A)  (cytosol)

54. Lipid (cold) A transport via ABC system (periplasm)
   ATP [cytosol] + H2O [cytosol] + Cold adapted KDO(2)-lipid (A) [cytosol] => ADP [cytosol] + H+ [cytosol] + Phosphate [cytosol] + Cold adapted KDO(2)-lipid (A) [periplasm]
   Genes: NC_014370_1_1401

55. Cold lipid A transport via ABC system (periplasm to extracellular)
   ATP [cytosol] + H2O [cytosol] + Cold adapted KDO(2)-lipid (A) [periplasm] => ADP [cytosol] + H+ [cytosol] + Phosphate [cytosol] + Cold adapted KDO(2)-lipid (A) [extracellular space]
   Genes: NC_014370_1_1197

56. Sedoheptulose 7-phosphate isomerase, EC 5.3.1.28
   Sedoheptulose 7-phosphate => D-Glycero-D-manno-heptose 7-phosphate  (cytosol)

57. D-glycero-D-manno-heptose 7-phosphate kinase
   ATP + D-Glycero-D-manno-heptose 7-phosphate => ADP + D-Glycero-D-manno-heptose 1,7-bisphosphate + H+  (cytosol)

58. D-glycero-D-manno-heptose 1,7-bisphosphate phosphatase
   D-Glycero-D-manno-heptose 1,7-bisphosphate + H2O => D-Glycero-D-manno-heptose 1-phosphate + Phosphate  (cytosol)

59. D-glycero-D-manno-hepose 1-phosphate adenyltransferase, EC 2.7.7.70
   ATP + D-Glycero-D-manno-heptose 1-phosphate + H+ => ADP-D-glycero-D-manno-heptose + Diphosphate  (cytosol)

60. ADP-D-glycero-D-manno-heptose epimerase, EC 5.1.3.20
   ADP-D-glycero-D-manno-heptose => ADP-L-glycero-D-manno-heptose  (cytosol)
   Genes: NC_014370_1_1412

61. UDP-N-acetylglucosamine 3-dehydrogenase, NAD-dependent
   NAD+ + UDP-N-acetyl-D-glucosamine <=> H+ + NADH + UDP-2-acetamido-2-deoxy-alpha-D-ribo-hexopyranos-3-ulose  (cytosol)

62. UDP-2-acetamido-2-deoxy-alpha-D-ribo-hexopyranos-3-ulose 3-aminotransferase
   L-Glutamate + UDP-2-acetamido-2-deoxy-alpha-D-ribo-hexopyranos-3-ulose <=> 2-Oxoglutarate + UDP-2-N-acetylglucose-2,3-diamine  (cytosol)
   Genes: NC_014371_1_460

63. UDP-4''-ketopentose:UDP-4-amino-4-deoxy-L-arabinose aminotransferase, EC 2.6.1.87
   L-Glutamate + UDP-4-keto-pyranose <=> 2-Oxoglutarate + Uridine 5''-diphospho-{beta}-4-deoxy-4-amino-L-arabinose  (cytosol)

64. UDP-glucuronate C-4'' decarboxylase, EC 1.1.1.305
   NAD+ + UDP-D-glucuronate => CO2 + NADH + UDP-4-keto-pyranose  (cytosol)

65. Transport (cytoplasm to periplasm)
   Undecaprenyl phosphate-4-amino-4-deoxy-L-arabinose [cytosol] => Undecaprenyl phosphate-4-amino-4-deoxy-L-arabinose [periplasm]

Subsystem: Lipopolysaccharide Biosynthesis / Recycling